One subsystem of C_beijerinckii_13821 (DriesClose/Validation-PaRMMoSaHN), a genome-scale metabolic model of an organism or community that the file does not name: 57 reactions and 11 genes.

1. 6-Carboxyhexanoyl-CoA:L-alanine C-carboxyhexanoyltransferase (decarboxylating), EC 2.3.1.47
   H+ + L-Alanine + Pimeloyl-CoA → CO2 + CoA + 8-Amino-7-oxononanoate  (cytosol)
   KEGG R03210; MetaNetX MNXR95854

2. Dodecanoyl-[acyl-carrier protein]:malonyl-CoA C-acyltransferase(decarboxylating, oxoacyl- and enoyl-reducing), EC 1.3.1.9
   H+ + NADH + (2E)-Dodecenoyl-[acp] → NAD + Dodecanoyl-ACP  (cytosol)
   Genes: EGBHEG_01665 or EGBHEG_01720
   KEGG R04724; MetaNetX MNXR109080

3. dodecanoyl-[acyl-carrier-protein]:malonyl-[acyl-carrier-protein] C-acyltransferase (decarboxylating), EC 2.3.1.179, 2.3.1.41
   H+ + Dodecanoyl-ACP + Malonyl-acyl-carrierprotein- → CO2 + 3-oxotetradecanoyl-acp + ACP  (cytosol)
   Genes: EGBHEG_01720 or EGBHEG_11405 or EGBHEG_18875 or EGBHEG_18895 or EGBHEG_25505 or EGBHEG_25510 or EGBHEG_25580
   KEGG R04726; MetaNetX MNXR109082

4. (3R)-3-Hydroxytetradecanoyl-[acyl-carrier-protein]:NADP+ oxidoreductase, EC 2.3.1.86
   NADP + HMA ⇌ H+ + NADPH + 3-oxotetradecanoyl-acp  (cytosol)
   Genes: EGBHEG_01720 or EGBHEG_12445 or EGBHEG_14800
   KEGG R04566; MetaNetX MNXR94944

5. (3R)-3-Hydroxybutanoyl-[acyl-carrier-protein] hydro-lyase, EC 4.2.1.59, 4.2.1.58, 4.2.1.60, 4.2.1.61
   (R)-3-Hydroxybutanoyl-[acyl-carrier protein] → H2O + But-2-enoyl-[acyl-carrier protein]  (cytosol)
   Genes: EGBHEG_18905
   KEGG R04428; MetaNetX MNXR94886

6. Butyryl-[acyl-carrier protein]:malonyl-CoA C-acyltransferase(decarboxylating, oxoacyl- and enoyl-reducing), EC 1.3.1.9
   H+ + NADH + But-2-enoyl-[acyl-carrier protein] → NAD + Butyryl-ACP  (cytosol)
   Genes: EGBHEG_01665 or EGBHEG_01720
   KEGG R04429; MetaNetX MNXR108883

7. butyryl-[acyl-carrier protein]:malonyl-[acyl-carrier-protein] C-acyltransferase (decarboxylating), EC 2.3.1.179, 2.3.1.41
   H+ + Butyryl-ACP + Malonyl-acyl-carrierprotein- → CO2 + 3-Oxohexanoyl-[acp] + ACP  (cytosol)
   Genes: EGBHEG_01720 or EGBHEG_11405 or EGBHEG_18875 or EGBHEG_18895 or EGBHEG_25505 or EGBHEG_25510 or EGBHEG_25580
   KEGG R04952; MetaNetX MNXR109245

8. (3R)-3-Hydroxyhexanoyl-[acyl-carrier-protein]:NADP+ oxidoreductase, EC 2.3.1.86
   NADP + D-3-Hydroxyhexanoyl-[acp] ⇌ H+ + NADPH + 3-Oxohexanoyl-[acp]  (cytosol)
   Genes: EGBHEG_01720 or EGBHEG_12445 or EGBHEG_14800
   KEGG R04953; MetaNetX MNXR94952

9. 3-hydroxyacyl-[acyl-carrier-protein] dehydratase (n-C4:0), EC 4.2.1.59, 4.2.1.58, 4.2.1.60, 4.2.1.61
   (R)-3-Hydroxyacyl-[acyl-carrier protein] ⇌ H2O + But-2-enoyl-[acyl-carrier protein]  (cytosol)
   Genes: EGBHEG_18905

10. (3R)-3-Hydroxybutanoyl-[acyl-carrier-protein] hydro-lyase, EC 2.3.1.86
   D-3-Hydroxyhexanoyl-[acp] ⇌ H2O + (2E)-Hexenoyl-[acp]  (cytosol)
   Genes: EGBHEG_01720 or EGBHEG_18905
   KEGG R04954; MetaNetX MNXR94887

11. Hexanoyl-[acyl-carrier protein]:malonyl-CoA C-acyltransferase(decarboxylating, oxoacyl- and enoyl-reducing), EC 1.3.1.9
   H+ + NADH + (2E)-Hexenoyl-[acp] → NAD + Hexanoyl-ACP  (cytosol)
   Genes: EGBHEG_01665 or EGBHEG_01720
   KEGG R04955; MetaNetX MNXR109246

12. hexanoyl-[acyl-carrier protein]:malonyl-[acyl-carrier-protein] C-acyltransferase (decarboxylating), EC 2.3.1.179, 2.3.1.41
   H+ + Hexanoyl-ACP + Malonyl-acyl-carrierprotein- → CO2 + 3-oxooctanoyl-acp + ACP  (cytosol)
   Genes: EGBHEG_01720 or EGBHEG_11405 or EGBHEG_18875 or EGBHEG_18895 or EGBHEG_25505 or EGBHEG_25510 or EGBHEG_25580
   KEGG R04957; MetaNetX MNXR109248

13. (3R)-3-Hydroxyoctanoyl-[acyl-carrier-protein]:NADP+ oxidoreductase, EC 2.3.1.86
   NADP + (R)-3-Hydroxyoctanoyl-[acyl-carrier protein] ⇌ H+ + NADPH + 3-oxooctanoyl-acp  (cytosol)
   Genes: EGBHEG_01720 or EGBHEG_12445 or EGBHEG_14800
   KEGG R04536; MetaNetX MNXR94953

14. (3R)-3-Hydroxypalmitoyl-[acyl-carrier-protein] hydro-lyase, EC 2.3.1.86
   R-3-hydroxypalmitoyl-acyl-carrierprotein- ⇌ H2O + (2E)-Hexadecenoyl-[acp]  (cytosol)
   Genes: EGBHEG_01720 or EGBHEG_18905
   KEGG R04544; MetaNetX MNXR94881

15. Hexadecanoyl-[acyl-carrier protein]:malonyl-CoA C-acyltransferase(decarboxylating, oxoacyl- and enoyl-reducing), EC 1.3.1.9
   H+ + NADH + (2E)-Hexadecenoyl-[acp] → NAD + hexadecanoyl-acp  (cytosol)
   Genes: EGBHEG_01665 or EGBHEG_01720
   KEGG R04969; MetaNetX MNXR109258

16. trans hexadecenoyl-[acp] reductase, EC 1.3.1.9
   H+ + NADH + (2E)-Hexadecenoyl-[acp] → NAD + Palmitoyl-ACP  (cytosol)
   Genes: EGBHEG_01665

17. 3-oxoacyl-[acyl-carrier-protein] synthase (n-C18:0), EC 2.3.1.179, 2.3.1.41
   H+ + Malonyl-acyl-carrierprotein- + Palmitoyl-ACP → CO2 + ACP + 3-Oxooctadecanoyl-[acyl-carrier protein]  (cytosol)
   Genes: EGBHEG_11405 or EGBHEG_18895 or EGBHEG_25505 or EGBHEG_25510

18. 3-oxoacyl-[acyl-carrier-protein] reductase (n-C18:0), EC 1.1.1.100
   H+ + NADPH + 3-Oxooctadecanoyl-[acyl-carrier protein] ⇌ NADP + R-3-Hydroxyoctadecanoyl-acyl-carrierprotein-  (cytosol)
   Genes: EGBHEG_12445 or EGBHEG_14800

19. 3-hydroxyacyl-[acyl-carrier-protein] dehydratase (n-C18:0), EC 4.2.1.59, 4.2.1.58, 4.2.1.60, 4.2.1.61
   R-3-Hydroxyoctadecanoyl-acyl-carrierprotein- → H2O + trans-octadec-2-enoyl-[acyl-carrier protein]  (cytosol)
   Genes: EGBHEG_18905
   KEGG R07764; MetaNetX MNXR94883

20. (3R)-3-Hydroxybutanoyl-[acyl-carrier-protein] hydro-lyase, EC 2.3.1.86
   (R)-3-Hydroxyoctanoyl-[acyl-carrier protein] → H2O + (2E)-Octenoyl-[acp]  (cytosol)
   Genes: EGBHEG_01720 or EGBHEG_18905
   KEGG R04537; MetaNetX MNXR94888

21. Octanoyl-[acyl-carrier protein]:malonyl-CoA C-acyltransferase(decarboxylating, oxoacyl- and enoyl-reducing), EC 1.3.1.9
   H+ + NADH + (2E)-Octenoyl-[acp] → NAD + Octanoyl-ACP  (cytosol)
   Genes: EGBHEG_01665 or EGBHEG_01720
   KEGG R04958; MetaNetX MNXR109249

22. Octanoyl-[acyl-carrier protein]:malonyl-[acyl-carrier-protein] C-acyltransferase (decarboxylating), EC 2.3.1.179, 2.3.1.41
   H+ + Octanoyl-ACP + Malonyl-acyl-carrierprotein- → CO2 + 3-oxodecanoyl-acp + ACP  (cytosol)
   Genes: EGBHEG_01720 or EGBHEG_11405 or EGBHEG_18875 or EGBHEG_18895 or EGBHEG_25505 or EGBHEG_25510 or EGBHEG_25580
   KEGG R04960; MetaNetX MNXR109251

23. (3R)-3-Hydroxydecanoyl-[acyl-carrier-protein]:NADP+ oxidoreductase, EC 2.3.1.86
   H+ + NADPH + 3-oxodecanoyl-acp → NADP + (R)-3-Hydroxydecanoyl-[acyl-carrier protein]  (cytosol)
   Genes: EGBHEG_01720 or EGBHEG_12445 or EGBHEG_14800
   KEGG R04534; MetaNetX MNXR94941

24. (3R)-3-Hydroxybutanoyl-[acyl-carrier-protein] hydro-lyase, EC 2.3.1.86
   (R)-3-Hydroxydecanoyl-[acyl-carrier protein] ⇌ H2O + (2E)-Decenoyl-[acp]  (cytosol)
   Genes: EGBHEG_01720 or EGBHEG_18905
   KEGG R04535; MetaNetX MNXR94876

25. Decanoyl-[acyl-carrier protein]:malonyl-CoA C-acyltransferase(decarboxylating, oxoacyl- and enoyl-reducing), EC 1.3.1.9
   H+ + NADH + (2E)-Decenoyl-[acp] → NAD + Decanoyl-ACP  (cytosol)
   Genes: EGBHEG_01665 or EGBHEG_01720
   KEGG R04961; MetaNetX MNXR109252

26. Decanoyl-[acyl-carrier protein]:malonyl-[acyl-carrier-protein] C-acyltransferase (decarboxylating), EC 2.3.1.179, 2.3.1.41
   H+ + Decanoyl-ACP + Malonyl-acyl-carrierprotein- → CO2 + 3-oxododecanoyl-acp + ACP  (cytosol)
   Genes: EGBHEG_01720 or EGBHEG_11405 or EGBHEG_18875 or EGBHEG_18895 or EGBHEG_25505 or EGBHEG_25510 or EGBHEG_25580
   KEGG R04963; MetaNetX MNXR109254

27. (3R)-3-Hydroxydodecanoyl-[acyl-carrier-protein]:NADP+ oxidoreductase, EC 2.3.1.86
   NADP + D-3-Hydroxydodecanoyl-[acp] ⇌ H+ + NADPH + 3-oxododecanoyl-acp  (cytosol)
   Genes: EGBHEG_01720 or EGBHEG_12445 or EGBHEG_14800
   KEGG R04964; MetaNetX MNXR94942

28. (3R)-3-Hydroxypalmitoyl-[acyl-carrier-protein] hydro-lyase, EC 2.3.1.86
   HMA ⇌ H2O + (2E)-Tetradecenoyl-[acp]  (cytosol)
   Genes: EGBHEG_01720 or EGBHEG_18905
   KEGG R04568; MetaNetX MNXR94879

29. Tetradecanoyl-[acyl-carrier protein]:malonyl-CoA C-acyltransferase(decarboxylating, oxoacyl- and enoyl-reducing), EC 1.3.1.9
   H+ + NADH + (2E)-Tetradecenoyl-[acp] → NAD + Myristoyl-ACP  (cytosol)
   Genes: EGBHEG_01665 or EGBHEG_01720
   KEGG R04966; MetaNetX MNXR109255

30. Tetradecanoyl-[acyl-carrier protein]:malonyl-[acyl-carrier-protein] C-acyltransferase (decarboxylating), EC 2.3.1.179, 2.3.1.41
   H+ + Myristoyl-ACP + Malonyl-acyl-carrierprotein- → CO2 + 3-oxohexadecanoyl-acp + ACP  (cytosol)
   Genes: EGBHEG_01720 or EGBHEG_11405 or EGBHEG_18875 or EGBHEG_18895 or EGBHEG_25505 or EGBHEG_25510 or EGBHEG_25580
   KEGG R04968; MetaNetX MNXR109257

31. (3R)-3-Hydroxypalmitoyl-[acyl-carrier-protein]:NADP+ oxidoreductase, EC 2.3.1.86
   NADP + R-3-hydroxypalmitoyl-acyl-carrierprotein- ⇌ H+ + NADPH + 3-oxohexadecanoyl-acp  (cytosol)
   Genes: EGBHEG_01720 or EGBHEG_12445 or EGBHEG_14800
   KEGG R04543; MetaNetX MNXR94946

32. (3R)-3-Hydroxybutanoyl-[acyl-carrier protein]:NADP+ oxidoreductase, EC 2.3.1.86
   NADP + (R)-3-Hydroxybutanoyl-[acyl-carrier protein] ⇌ H+ + NADPH + Acetoacetyl-ACP  (cytosol)
   Genes: EGBHEG_01720 or EGBHEG_12445 or EGBHEG_14800
   KEGG R04533; MetaNetX MNXR94951

33. Acyl-[acyl-carrier-protein]:malonyl-[acyl-carrier-protein] C-acyltransferase (decarboxylating), EC 2.3.1.179, 2.3.1.41
   H+ + Malonyl-acyl-carrierprotein- + Acetyl-ACP → CO2 + Acetoacetyl-ACP + ACP  (cytosol)
   Genes: EGBHEG_01720 or EGBHEG_11405 or EGBHEG_18875 or EGBHEG_18895 or EGBHEG_25505 or EGBHEG_25510 or EGBHEG_25580
   KEGG R04355; MetaNetX MNXR100912

34. acyl-[acyl-carrier-protein]:NAD+ oxidoreductase, EC 1.3.1.9
   H+ + NADH + trans-2,3-Dehydroacyl-[acyl-carrier protein] → NAD + Acyl-[acyl-carrier protein]  (cytosol)
   Genes: EGBHEG_01665
   KEGG R01403; MetaNetX MNXR106970

35. (3R)-3-Hydroxypalmitoyl-[acyl-carrier protein] hydro-lyase, EC 4.2.1.59, 4.2.1.58, 4.2.1.60, 4.2.1.61
   R-3-hydroxypalmitoyl-acyl-carrierprotein- ⇌ H2O + 2-Hexadecenoyl-[acyl-carrier protein]  (cytosol)
   Genes: EGBHEG_18905

36. rxn07579, EC 1.3.1.9
   H+ + NADH + (2E)-Octadecenoyl-[acp] → NAD + Stearoyl-[acyl-carrier protein]  (cytosol)
   Genes: EGBHEG_01665
   KEGG R07765; MetaNetX MNXR111353

37. 3-oxoacyl-[acyl-carrier-protein] synthase (n-C12:1), EC 2.3.1.179, 2.3.1.41
   H+ + Malonyl-acyl-carrierprotein- + cis-dec-3-enoyl-[acyl-carrier protein] → CO2 + ACP + 3-oxo-cis-dodec-5-enoyl-[acyl-carrier protein]  (cytosol)
   Genes: EGBHEG_11405 or EGBHEG_18895 or EGBHEG_25505 or EGBHEG_25510

38. 3-oxoacyl-[acyl-carrier-protein] reductase (n-C12:1), EC 1.1.1.100
   H+ + NADPH + 3-oxo-cis-dodec-5-enoyl-[acyl-carrier protein] ⇌ NADP + (R)-3-hydroxy-cis-dodec-5-enoyl-[acyl-carrier protein]  (cytosol)
   Genes: EGBHEG_12445 or EGBHEG_14800

39. 3-hydroxyacyl-[acyl-carrier-protein] dehydratase (n-C12:1), EC 4.2.1.59, 4.2.1.58, 4.2.1.60, 4.2.1.61
   (R)-3-hydroxy-cis-dodec-5-enoyl-[acyl-carrier protein] → H2O + trans-3-cis-5-dodecenoyl-[acyl-carrier protein]  (cytosol)
   Genes: EGBHEG_18905

40. enoyl-[acyl-carrier-protein] reductase (NADH) (n-C12:1), EC 1.3.1.9
   H+ + NADH + trans-3-cis-5-dodecenoyl-[acyl-carrier protein] ⇌ NAD + cis-dodec-5-enoyl-[acyl-carrier protein]  (cytosol)
   Genes: EGBHEG_01665

41. 3-oxoacyl-[acyl-carrier-protein] synthase (n-C14:1), EC 2.3.1.179, 2.3.1.41
   H+ + Malonyl-acyl-carrierprotein- + cis-dodec-5-enoyl-[acyl-carrier protein] → CO2 + ACP + 3-oxo-cis-myristol-7-eoyl-[acyl-carrier protein]  (cytosol)
   Genes: EGBHEG_11405 or EGBHEG_18895 or EGBHEG_25505 or EGBHEG_25510

42. 3-oxoacyl-[acyl-carrier-protein] reductase (n-C14:1), EC 1.1.1.100
   H+ + NADPH + 3-oxo-cis-myristol-7-eoyl-[acyl-carrier protein] ⇌ NADP + (R)-3-hydroxy-cis-myristol-7-eoyl-[acyl-carrier protein]  (cytosol)
   Genes: EGBHEG_12445 or EGBHEG_14800

43. 3-hydroxyacyl-[acyl-carrier-protein] dehydratase (n-C14:1), EC 4.2.1.59, 4.2.1.58, 4.2.1.60, 4.2.1.61
   (R)-3-hydroxy-cis-myristol-7-eoyl-[acyl-carrier protein] → H2O + trans-3-cis-7-myristoleoyl-[acyl-carrier protein]  (cytosol)
   Genes: EGBHEG_18905

44. enoyl-[acyl-carrier-protein] reductase (NADH) (n-C14:1), EC 1.3.1.9
   H+ + NADH + trans-3-cis-7-myristoleoyl-[acyl-carrier protein] ⇌ NAD + Tetradecenoyl-ACP  (cytosol)
   Genes: EGBHEG_01665

45. 3-oxoacyl-[acyl-carrier-protein] synthase (n-C16:1), EC 2.3.1.179, 2.3.1.41
   H+ + Malonyl-acyl-carrierprotein- + Tetradecenoyl-ACP → CO2 + ACP + 3-oxo-cis-palm-9-eoyl-[acyl-carrier protein]  (cytosol)
   Genes: EGBHEG_11405 or EGBHEG_18895 or EGBHEG_25505 or EGBHEG_25510

46. 3-oxoacyl-[acyl-carrier-protein] reductase (n-C16:1), EC 1.1.1.100
   H+ + NADPH + 3-oxo-cis-palm-9-eoyl-[acyl-carrier protein] ⇌ NADP + (R)-3-hydroxy-cis-palm-9-eoyl-[acyl-carrier protein]  (cytosol)
   Genes: EGBHEG_12445 or EGBHEG_14800

47. 3-hydroxyacyl-[acyl-carrier-protein] dehydratase (n-C16:1), EC 4.2.1.59, 4.2.1.58, 4.2.1.60, 4.2.1.61
   (R)-3-hydroxy-cis-palm-9-eoyl-[acyl-carrier protein] → H2O + trans-3-cis-9-palmitoleoyl-[acyl-carrier protein]  (cytosol)
   Genes: EGBHEG_18905

48. enoyl-[acyl-carrier-protein] reductase (NADH) (n-C16:1), EC 1.3.1.9
   H+ + NADH + trans-3-cis-9-palmitoleoyl-[acyl-carrier protein] ⇌ NAD + Hexadecenoyl-ACP  (cytosol)
   Genes: EGBHEG_01665

49. 3-oxoacyl-[acyl-carrier-protein] synthase (n-C18:1), EC 2.3.1.179, 2.3.1.41
   H+ + Malonyl-acyl-carrierprotein- + Hexadecenoyl-ACP → CO2 + ACP + 3-oxo-cis-vacc-11-enoyl-[acyl-carrier protein]  (cytosol)
   Genes: EGBHEG_11405 or EGBHEG_18895 or EGBHEG_25505 or EGBHEG_25510

50. 3-oxoacyl-[acyl-carrier-protein] reductase (n-C18:1), EC 1.1.1.100
   H+ + NADPH + 3-oxo-cis-vacc-11-enoyl-[acyl-carrier protein] ⇌ NADP + (R)-3-hydroxy-cis-vacc-11-enoyl-[acyl-carrier protein]  (cytosol)
   Genes: EGBHEG_12445 or EGBHEG_14800

51. 3-hydroxyacyl-[acyl-carrier-protein] dehydratase (n-C18:1), EC 4.2.1.59, 4.2.1.58, 4.2.1.60, 4.2.1.61
   (R)-3-hydroxy-cis-vacc-11-enoyl-[acyl-carrier protein] → H2O + trans-3-cis-11-vacceoyl-[acyl-carrier protein]  (cytosol)
   Genes: EGBHEG_18905

52. enoyl-[acyl-carrier-protein] reductase (NADH) (n-C18:1), EC 1.3.1.9
   H+ + NADH + trans-3-cis-11-vacceoyl-[acyl-carrier protein] ⇌ NAD + Octadecenoyl-ACP  (cytosol)
   Genes: EGBHEG_01665

53. b-ketoacyl synthetase (Iso-C14:0), EC 2.3.1.179, 2.3.1.41
   12 H+ + 8 NADPH + 4 Malonyl-acyl-carrierprotein- + Iso-C6:0 ACP → 4 H2O + 4 CO2 + 8 NADP + 4 ACP + Iso-C14:0 ACP  (cytosol)
   Genes: EGBHEG_11405 or EGBHEG_18895 or EGBHEG_25505 or EGBHEG_25510

54. b-ketoacyl synthetase (Iso-C15:0), EC 2.3.1.179, 2.3.1.41
   12 H+ + 8 NADPH + 4 Malonyl-acyl-carrierprotein- + Iso-C7:0 ACP → 4 H2O + 4 CO2 + 8 NADP + 4 ACP + iso-C15:0 ACP  (cytosol)
   Genes: EGBHEG_11405 or EGBHEG_18895 or EGBHEG_25505 or EGBHEG_25510

55. b-ketoacyl synthetase (C15:0), EC 2.3.1.179, 2.3.1.41
   15 H+ + 10 NADPH + 5 Malonyl-acyl-carrierprotein- + Fatty Acid (n-C5:0 ACP) → 5 H2O + 5 CO2 + 10 NADP + 5 ACP + pentadecanoyl-ACP (n-C15:0ACP)  (cytosol)
   Genes: EGBHEG_11405 or EGBHEG_18895 or EGBHEG_25505 or EGBHEG_25510

56. b-ketoacyl synthetase (Iso-C16:0), EC 2.3.1.179, 2.3.1.41
   15 H+ + 10 NADPH + 5 Malonyl-acyl-carrierprotein- + Iso-C6:0 ACP → 5 H2O + 5 CO2 + 10 NADP + 5 ACP + Iso-C16:0 ACP  (cytosol)
   Genes: EGBHEG_11405 or EGBHEG_18895 or EGBHEG_25505 or EGBHEG_25510

57. b-ketoacyl synthetase (C17:0), EC 2.3.1.179, 2.3.1.41
   18 H+ + 12 NADPH + 6 Malonyl-acyl-carrierprotein- + Fatty Acid (n-C5:0 ACP) → 6 H2O + 6 CO2 + 12 NADP + 6 ACP + heptadecanoyl-ACP (n-C17:0ACP)  (cytosol)
   Genes: EGBHEG_11405 or EGBHEG_18895 or EGBHEG_25505 or EGBHEG_25510

Genes: EGBHEG_01665, EGBHEG_01720, EGBHEG_18905, EGBHEG_12445, EGBHEG_14800, EGBHEG_11405, EGBHEG_18875, EGBHEG_18895, EGBHEG_25505, EGBHEG_25510, EGBHEG_25580

Subsystem: 8-amino-7-oxononanoate biosynthesis I